Path2Models BMID000000142510: Lysine degradation
Organism: Simiduia agarivorans (strain DSM 21679 / JCM 13881 / BCRC 17597 / SA1)
7 reactions and 13 genes.
The model assigns no subsystems; reactions are grouped by the KEGG pathway of their KEGG reaction, so a group may be only a fragment of its pathway. Arrows are two-way because the pipeline did not curate directions.

1. (S)-3-Hydroxybutanoyl-CoA:NAD+ oxidoreductase (MNXR2899_i), EC 1.1.1.157, 1.1.1.211, 1.1.1.35
   H(+) + NADH(2-) + acetoacetyl-CoA(4-) ⇌ (S)-3-hydroxybutanoyl-CoA(4-) + NAD(+)  (intracellular)
   Genes: M5M_01685 or M5M_08495 or M5M_18535

2. (S)-3-Hydroxybutanoyl-CoA hydro-lyase (MNXR1863_i), EC 4.2.1.-, 4.2.1.116, 4.2.1.17, 4.2.1.55
   H2O + crotonoyl-CoA(4-) ⇌ (S)-3-hydroxybutanoyl-CoA(4-)  (intracellular)
   Genes: M5M_01685 or M5M_04885 or M5M_08495 or M5M_18535

3. Acetyl-CoA:acetyl-CoA C-acetyltransferase (MNXR341_i), EC 2.3.1.16, 2.3.1.9
   CoA + acetoacetyl-CoA(4-) ⇌ 2 acetyl-CoA(4-)  (intracellular)
   Genes: M5M_08505 or M5M_08510 or M5M_15125 or M5M_17725 or M5M_19170

4. 2-Oxoadipate:lipoamde 2-oxidoreductase(decarboxylating and acceptor-succinylating) (MNXR48472_i), EC 1.2.4.2
   2 H(+) + 2-oxoadipate(2-) + Enzyme N6-(lipoyl)lysine ⇌ CO(2) + [Dihydrolipoyllysine-residue succinyltransferase] S-glutaryldihydrolipoyllysine  (intracellular)
   Genes: M5M_00190

5. Glutaryl-CoA:dihydrolipoamide S-succinyltransferase (MNXR15077_i), EC 2.3.1.61
   dihydrolipoylprotein + glutaryl-CoA(5-) ⇌ CoA + [Dihydrolipoyllysine-residue succinyltransferase] S-glutaryldihydrolipoyllysine  (intracellular)
   Genes: M5M_00185

6. Glutaryl-CoA:(acceptor) 2,3-oxidoreductase (decarboxylating) (MNXR58248_i), EC 1.3.8.6, 1.3.99.7
   CO(2) + crotonoyl-CoA(4-) + a reduced electron-transfer flavoprotein ⇌ Electron-transferring flavoprotein + glutaryl-CoA(5-)  (intracellular)
   Genes: M5M_08340

7. L-lysine,NADPH:oxygen oxidoreductase (6-hydroxylating) (MNXR6565_i), EC 1.14.13.59
   H2O + N(6)-hydroxy-L-lysine zwitterion + NADP(+) ⇌ dioxygen + NADPH + L-lysinium(1+)  (intracellular)
   Genes: M5M_06455